# Cardiolipin Biosynthesis CL(16:0/i-17:0/i-18:0/20:0) (SMP0208854)

Organism: Homo sapiens
Category: Metabolic

## Summary
Cardiolipin (CL) is an important component of the inner mitochondrial membrane where it constitutes about 20% of the total lipid composition. It is essential for the optimal function of numerous enzymes that are involved in mitochondrial energy metabolism (Wikipedia). Cardiolipin biosynthesis occurs mainly in the mitochondria, but there also exists an alternative synthesis route for CDP-diacylglycerol that takes place in the endoplasmic reticulum. This second route may supplement this pathway. All membrane-localized enzymes are coloured dark green in the image. First, dihydroxyacetone phosphate (or glycerone phosphate) from glycolysis is used by the cytosolic enzyme glycerol-3-phosphate dehydrogenase [NAD(+)] to synthesize sn-glycerol 3-phosphate. Second, the mitochondrial outer membrane enzyme glycerol-3-phosphate acyltransferase esterifies an acyl-group to the sn-1 position of sn-glycerol 3-phosphate to form 1-acyl-sn-glycerol 3-phosphate (lysophosphatidic acid or LPA). Third, the enzyme 1-acyl-sn-glycerol-3-phosphate acyltransferase converts LPA into phosphatidic acid (PA or 1,2-diacyl-sn-glycerol 3-phosphate) by esterifying an acyl-group to the sn-2 position of the glycerol backbone. PA is then transferred to the inner mitochondrial membrane to continue cardiolipin synthesis. Fourth, magnesium-dependent phosphatidate cytidylyltransferase catalyzes the conversion of PA into CDP-diacylglycerol. Fifth, CDP-diacylglycerol--glycerol-3-phosphate 3-phosphatidyltransferase synthesizes phosphatidylglycerophosphate (PGP). Sixth, phosphatidylglycerophosphatase and protein-tyrosine phosphatase dephosphorylates PGP to form phosphatidylglycerol (PG). Last, cardiolipin synthase catalyzes the synthesis of cardiolipin by transferring a phosphatidyl group from a second CDP-diacylglycerol to PG. It requires a divalent metal cation cofactor.

## References
PMID 16678169, PMID 21173190, PMID 22409430, PMID 18238778, PMID 24549054, PMID 7772607, PMID 14702039, PMID 17974005